Alanine and aspartate metabolism in Bacillus cereus BGSC 6E1
Subsystem of AGORA2 Bacillus cereus BGSC 6E1, a genome-scale metabolic model of Bacillus cereus BGSC 6E1, version 2.01. It holds 16 reactions and 34 genes.

- L-alanine + H2O + NAD+ → H+ + NADH + Ammonium + Pyruvate in the cytosol. L-alanine dehydrogenase (EC 1.4.1.1), encoded by 526970.3.63.peg or 526970.3.1752.peg.
- 2-methyl-3-oxopropanoate + L-alanine ⇌ (S)-3-aminoisobutyric acid + Pyruvate in the cytosol. ala-L[c]:3-oxopropanoate aminotransferase (EC 2.6.1.18), encoded by WP_000648372.1 or WP_000312969.1. MetaNetX MNXR6030.
- L-alanine ⇌ D-alanine in the cytosol. Alanine Racemase (EC 5.1.1.1), encoded by 526970.3.5.peg or 526970.3.3281.peg. Rhea 20252; KEGG R00401; MetaNetX MNXR95693.
- 2 D-alanine + ATP → ADP + D-Alanyl-D-alanine + H+ + phosphate in the cytosol. D-alanine--D-alanine ligase (EC 6.3.2.4), no gene assigned. MetaNetX MNXR614.
- D-alanine + FAD + H2O → FADH2 + Ammonium + Pyruvate in the cytosol. D-Amino acid dehydrogenase (EC 1.4.99.1), encoded by BCERE0004_RS12635. MetaNetX MNXR82105.
- 4-hydroxy-2-oxoglutarate(2-) + D-aspartate ⇌ erythro-4-hydroxy-L-glutamate(1-) + Oxaloacetate in the cytosol. D-Aspartate:2-oxoglutarate aminotransferase, encoded by WP_000312969.1 or WP_000648372.1.
- 2-Oxoglutarate + L-aspartate ⇌ L-glutamate + Oxaloacetate in the cytosol. Aspartate Transaminase (EC 2.6.1.1), encoded by 526970.3.2726.peg or 526970.3.3190.peg or 526970.3.3875.peg or 526970.3.3941.peg or 526970.3.4066.peg or 526970.3.4343.peg or 526970.3.4630.peg or 526970.3.994.peg. Rhea 21827; KEGG R00355; MetaNetX MNXR96079.
- D-aspartate + H2O + O2 → Hydrogen peroxide + Ammonium + Oxaloacetate in the cytosol. D-Aspartate Oxidase, encoded by WP_001215254.1.
- N-acetyl-L-aspartate(2-) + H2O → Acetate + L-aspartate in the cytosol. N-Acetyl-L-Aspartate Amidohydrolase (EC 3.5.1.15), encoded by BCERE0004_RS10705 or BCERE0004_RS00060. MetaNetX MNXR101806.
- L-aspartate + ATP + L-citrulline → AMP + N(omega)-(L-Arginino)succinate + H+ + Diphosphate in the cytosol. Argininosuccinate Synthase (EC 6.3.4.5), encoded by 526970.3.56_23.peg. Rhea 10935; KEGG R01954; MetaNetX MNXR95949.
- N(omega)-(L-Arginino)succinate ⇌ L-arginine + Fumarate in the cytosol. Argininosuccinate Lyase (EC 4.3.2.1), encoded by 526970.3.1113_25.peg or 526970.3.4847_26.peg or 526970.3.57_26.peg. Rhea 24023; KEGG R01086; MetaNetX MNXR95948.
- L-aspartate + ATP + L-glutamine + H2O → AMP + L-asparagine + L-glutamate + H+ + Diphosphate in the cytosol. Asparagine Synthase (Glutamine-Hydrolysing) (EC 6.3.5.4), encoded by 526970.3.2340_14.peg or 526970.3.2959_11.peg or 526970.3.3446_12.peg. Rhea 12231; KEGG R00578; MetaNetX MNXR96059.
- L-asparagine + H2O → L-aspartate + Ammonium in the cytosol. L-Asparagine Amidohydrolase / Cyanoamino Acid Metabolism / Nitrogen Metabolism Ec:3.5.1.1 Ec:3.5.1.38, encoded by 526970.3.1421_16.peg or 526970.3.2677_15.peg or 526970.3.4389_16.peg. MetaNetX MNXR81754.
- L-aspartate + ATP + Ammonium → AMP + L-asparagine + H+ + Diphosphate in the cytosol. asparagine synthetase (EC 6.3.1.1), encoded by 526970.3.3009.peg. MetaNetX MNXR81756.
- L-aspartate + ATP + Ammonium → ADP + L-asparagine + H+ + phosphate in the cytosol. L Aspartate ammonia ligase ADP forming, irreversible, encoded by WP_000287857.1.
- L-aspartate → Fumarate + Ammonium in the cytosol. L-aspartase (EC 4.3.1.1), encoded by WP_000562149.1 or BCERE0004_RS08455 or BCERE0004_RS29410 or BCERE0004_RS02750. Rhea 16604; KEGG R00490; MetaNetX MNXR96099.

Genes: 526970.3.63.peg, 526970.3.1752.peg, 526970.3.5.peg, 526970.3.3281.peg, 526970.3.1113_25.peg, 526970.3.4847_26.peg, 526970.3.57_26.peg, 526970.3.56_23.peg, 526970.3.2340_14.peg, 526970.3.2959_11.peg, 526970.3.3446_12.peg, 526970.3.3009.peg, WP_000287857.1, WP_000562149.1, BCERE0004_RS08455, BCERE0004_RS29410, BCERE0004_RS02750, 526970.3.2726.peg, 526970.3.3190.peg, 526970.3.3875.peg, 526970.3.3941.peg, 526970.3.4066.peg, 526970.3.4343.peg, 526970.3.4630.peg, 526970.3.994.peg, BCERE0004_RS12635, WP_000312969.1, WP_000648372.1, WP_001215254.1, BCERE0004_RS10705, BCERE0004_RS00060, 526970.3.1421_16.peg, 526970.3.2677_15.peg, 526970.3.4389_16.peg